Valine, leucine and isoleucine degradation in Fusobacterium russii ATCC 25533 593A
Subsystem of EMBL GEMs Fusobacterium russii ATCC 25533 593A, a genome-scale metabolic model of Fusobacterium russii ATCC 25533 593A. It holds 4 reactions and 2 genes.
The model file names no subsystems; reactions are grouped by the subsystem or pathway that their identifiers have in BiGG, VMH, KEGG or MetaCyc, so a group may be only a fragment of its pathway.

- H2O + Trans-2-Methylbut-2-enoyl-CoA <-> (S)-3-Hydroxy-2-methylbutyryl-CoA in the cytosol. 2 Methylprop 2 enoyl CoA  2 Methylbut 2 enoyl CoA (EC 4.2.1.17), encoded by WP_022818721.1.
- NAD+ + (S)-3-Hydroxy-2-methylbutyryl-CoA <-> H+ + NADH + 2-Methyl-3-acetoacetyl-CoA in the cytosol. 3 hydroxyacyl CoA dehydrogenase  2 Methylacetoacetyl CoA (EC 1.1.1.35), no gene assigned.
- CoA + 2-Methyl-3-acetoacetyl-CoA -> Acetyl-CoA + Propanoyl-CoA in the cytosol. 2-Methylacetyl-CoA thiolase (EC 2.3.1.9), encoded by WP_022819806.1.
- (S)-3-Methyl-2-oxopentanoate + CoA + NAD+ -> CO2 + NADH + 2-Methylbutanoyl-CoA in the cytosol. 2-oxoisovalerate dehydrogenase (acylating; 3-methyl-2-oxopentanoate) (EC 1.2.1.25), no gene assigned.

Genes: WP_022818721.1, WP_022819806.1